One subsystem of JX_bin_39_pep (JianfengLiu1/Biohydrogen_GEMs_iMeta), a genome-scale metabolic model of an organism or community that the file does not name: 3 reactions and 1 gene.
The model file names no subsystems; reactions are grouped by the subsystem or pathway that their identifiers have in BiGG, VMH, KEGG or MetaCyc, so a group may be only a fragment of its pathway.

1. Dihydroneopterin aldolase
   Dihydroneopterin => 2 Amino 4 hydroxy 6 hydroxymethyl 7 8 dihydropteridine + Glycolaldehyde  (cytosol)

2. Dihydropteroate synthase
   2 Amino 4 hydroxy 6 hydroxymethyl 7 8 dihydropteridine + 4-Aminobenzoate => Dihydropteroate + H2O  (cytosol)
   Genes: JX_bin_39_GM000719

3. PABB, EC 2.6.1.85
   Chorismate + Ammonium => 4-amino-4-deoxychorismate + H2O  (cytosol)

Subsystem: Folate biosynthesis